Pentose phosphate pathway in Streptococcus agalactiae STIR CD 09
Subsystem of AGORA2 Streptococcus agalactiae STIR CD 09, a genome-scale metabolic model of Streptococcus agalactiae STIR CD 09, version 2.01. It holds 18 reactions and 27 genes.

- 5-Dehydro-D-gluconate + proton + Nicotinamide adenine dinucleotide phosphate - reduced ⇌ D-gluconate + Nicotinamide adenine dinucleotide phosphate in the cytosol. 5-dehydro-D-gluconate reductase (EC 1.1.1.69), encoded by WP_000139171.1.
- ATP + 2-deoxy-D-ribose → 2-deoxy-D-ribose 5-phosphate(2-) + ADP + proton in the cytosol. Deoxyribokinase (EC 2.7.1.15), encoded by SAG0122_RS113360 or WP_000065865.1.
- 2-deoxy-D-ribose 5-phosphate(2-) ⇌ Acetaldehyde + Glyceraldehyde 3-phosphate in the cytosol. 2-Deoxy-D-ribose-5-phosphate acetaldehyde-lyase (EC 4.1.2.4), encoded by SAG0122_RS116075.
- 2-Dehydro-3-deoxy-D-gluconate 6-phosphate ⇌ Glyceraldehyde 3-phosphate + Pyruvate in the cytosol. 2-dehydro-3-deoxy-D-gluconate-6-phosphate (EC 4.1.2.14), encoded by 1154846.3.1050_1.peg or 1154846.3.1051_1.peg or 1154846.3.1473_1.peg.
- Glyceraldehyde 3-phosphate + Sedoheptulose 7-phosphate ⇌ D-Erythrose 4-phosphate + D-Fructose 6-phosphate in the cytosol. Transaldolase (EC 2.2.1.2), encoded by 1154846.3.1519_41.peg.
- Sedoheptulose 1,7-bisphosphate ⇌ Dihydroxyacetone phosphate + D-Erythrose 4-phosphate in the cytosol. Sedoheptulose 1,7-bisphosphate D-glyceraldehyde-3-phosphate-lyase (EC 4.1.2.13), encoded by SAG0122_RS113395.
- D-Erythrose 4-phosphate + D-xylulose 5-phosphate(2-) ⇌ D-Fructose 6-phosphate + Glyceraldehyde 3-phosphate in the cytosol. Transketolase (EC 2.2.1.1), encoded by 1154846.3.1179_42.peg or 1154846.3.514_43.peg.
- alpha-D-Ribose 5-phosphate + D-xylulose 5-phosphate(2-) ⇌ Glyceraldehyde 3-phosphate + Sedoheptulose 7-phosphate in the cytosol. Transketolase (EC 2.2.1.1), encoded by 1154846.3.1179_42.peg or 1154846.3.514_43.peg.
- ATP + Sedoheptulose 7-phosphate → ADP + proton + Sedoheptulose 1,7-bisphosphate in the cytosol. ATPSedoheptulose 7-phosphate 1-phosphotransferase (EC 2.7.1.11), encoded by SAG0122_RS110370 or SAG0122_RS112135.
- 2-Deoxy-D-ribose 1-phosphate ⇌ 2-deoxy-D-ribose 5-phosphate(2-) in the cytosol. 2-Deoxy-D-Ribose 1-Phosphate 1, 5-Phosphomutase Ec:5.4.2.7, encoded by SAG0122_RS1000000119165 or WP_029692735.1 or SAG0122_RS116080.
- Sedoheptulose + ATP ⇌ Sedoheptulose 1-phosphate + ADP + proton in the cytosol. ATP:Sedoheptulose 1-Phosphotransferase (EC 2.7.1.3), encoded by SAG0122_RS112995.
- alpha-D-Ribose 1-phosphate ⇌ alpha-D-Ribose 5-phosphate in the cytosol. Phosphopentomutase (EC 5.4.2.-, 5.4.2.2, 5.4.2.7), encoded by SAG0122_RS116080 or WP_029692735.1 or SAG0122_RS1000000119165.
- ATP + alpha-D-Ribose 5-phosphate ⇌ AMP + proton + 5-Phospho-alpha-D-ribose 1-diphosphate in the cytosol. Phosphoribosylpyrophosphate Synthetase (EC 2.7.6.1), encoded by SAG0122_RS115725.
- alpha-D-Ribose 5-phosphate ⇌ D-ribulose 5-phosphate(2-) in the cytosol. Ribose-5-Phosphate Isomerase (EC 5.3.1.6), encoded by 1154846.3.1310_39.peg.
- D-ribulose 5-phosphate(2-) ⇌ D-xylulose 5-phosphate(2-) in the cytosol. Ribulose 5-Phosphate 3-Epimerase (EC 5.1.3.1), encoded by (SAG0122_RS111900 or WP_000106174.1) or (SAG0122_RS112900 or WP_000139155.1).
- hydrogenphosphate + D-xylulose 5-phosphate(2-) → Acetyl phosphate + Glyceraldehyde 3-phosphate + Water in the cytosol. D-Xylulose 5-phosphate D-glyceraldehyde-3-phosphate-lyase (EC 4.1.2.22), encoded by SAG0122_RS112015 or WP_001288415.1.
- ATP + D-ribose → ADP + proton + alpha-D-Ribose 5-phosphate in the cytosol. Ribokinase (EC 2.7.1.15), encoded by SAG0122_RS113360 or WP_000065865.1.
- ATP + D-ribulose → ADP + proton + D-ribulose 5-phosphate(2-) in the cytosol. D-Ribulokinase (EC 2.7.1.47), encoded by WP_000280425.1 or SAG0122_RS110690.

Genes: WP_000139171.1, SAG0122_RS113360, WP_000065865.1, SAG0122_RS116075, 1154846.3.1050_1.peg, 1154846.3.1051_1.peg, 1154846.3.1473_1.peg, SAG0122_RS113395, SAG0122_RS112995, SAG0122_RS110370, SAG0122_RS112135, SAG0122_RS116080, WP_029692735.1, SAG0122_RS1000000119165, SAG0122_RS115725, WP_000280425.1, SAG0122_RS110690, SAG0122_RS111900, WP_000106174.1, SAG0122_RS112900, WP_000139155.1, 1154846.3.1310_39.peg, 1154846.3.1519_41.peg, 1154846.3.1179_42.peg, 1154846.3.514_43.peg, SAG0122_RS112015, WP_001288415.1